Path2Models BMID000000141838: Biosynthesis of type II polyketide products
Organism: Geodermatophilus obscurus (strain ATCC 25078 / DSM 43160 / JCM 3152 / G-20)
4 reactions and 5 genes.
The model assigns no subsystems; reactions are grouped by the KEGG pathway of their KEGG reaction, so a group may be only a fragment of its pathway. Arrows are two-way because the pipeline did not curate directions.

1. FMNH2:NAD+ oxidoreductase, EC 1.5.1.-, 1.5.1.29, 1.5.1.39, 1.5.1.41, 1.5.1.42
   2 H(+) + NADH(2-) + flavin mononucleotide ⇌ FMNH2 + NAD(+)  (intracellular)
   Genes: Gobs_2153 or MetaCyc_GI00_160_MONOMER or MetaCyc_GI00_2878_MONOMER or MetaCyc_GI00_4991_MONOMER or MetaCyc_GI00_4995_MONOMER
   KEGG R05705

2. R06696
   H2O + Dihydrokalafungin ⇌ dioxygen + 5-Deoxodihydrokalafungin  (intracellular)
   KEGG R06696

3. R09308, EC 4.2.1.-
   H2O + (S)-DNPA ⇌ 2-((1R,3S),-1',9'-dihydroxy-1'-methyl-10'-oxo-3',4',5',10'-tetrahydro-1H-benzo[g]isochromen-3'-yl)acetate  (intracellular)
   KEGG R09308

4. R09307
   (S)-4-(3'-acetyl-5'-hydroxy-4'-oxo-1',4'-dihydronapthalen-2'-yl)-3-hydroxybutanoate ⇌ 2-((1R,3S),-1',9'-dihydroxy-1'-methyl-10'-oxo-3',4',5',10'-tetrahydro-1H-benzo[g]isochromen-3'-yl)acetate  (intracellular)
   KEGG R09307